# Glutathione metabolism - Chlamydia pecorum E58
KEGG pathway cpm00480
Organism: Chlamydia pecorum E58 (Prokaryotes > Bacteria > Chlamydiota > Chlamydia)
Genes are placed on KEGG's reference pathway by orthology. The organism may not use every step.
Class: Metabolism > Metabolism of other amino acids

Reactions
* Cys-Gly => Glycine + L-Cysteine. Cys-Gly + H2O <=> L-Cysteine + Glycine (R00899, EC 3.4.11.1). Catalysed by leucyl aminopeptidase: lap (G5S_0753).
* R-S-Cysteinylglycine => S-Substituted L-cysteine + Glycine. R-S-Cysteinylglycine + H2O <=> S-Substituted L-cysteine + Glycine (R04951, EC 3.4.11.1). Catalysed by leucyl aminopeptidase: lap.
* NADP+ => NADPH. 6-Phospho-D-gluconate + NADP+ <=> D-Ribulose 5-phosphate + CO2 + NADPH + H+ (R01528, EC 1.1.1.44). Catalysed by 6-phosphogluconate dehydrogenase: gnd (G5S_0778).
* NADP+ => NADPH. beta-D-Glucose 6-phosphate + NADP+ <=> D-Glucono-1,5-lactone 6-phosphate + NADPH + H+ (R02736, EC 1.1.1.363, 1.1.1.49). Catalysed by glucose-6-phosphate 1-dehydrogenase: zwf (G5S_0902).
